1965562.0 (lanl/friendlyNets), a genome-scale metabolic model of Lachnoclostridium sp. An14: subsystems with one or two reactions
The model file names no subsystems; reactions are grouped by the subsystem or pathway that their identifiers have in BiGG, VMH, KEGG or MetaCyc, so a group may be only a fragment of its pathway.

1. L-lysine carboxy-lyase (cadaverine-forming), EC 4.1.1.18
   L-Lysine + H+ => Cadaverine + CO2  (cytosol)
   Genes: WP_087226073.1
2. 6-Amino-2-oxohexanoate cyclation
   2-Oxo-6-aminocaproate => delta1-Piperideine-2-carboxylate + H2O + H+  (cytosol)
Subsystem: Lysine degradation

1. S-ribosylhomocysteine lyase, EC 4.4.1.21
   S-Ribosylhomocysteine => Homocysteine + 4-5-dihydroxy-2-3-pentanedione  (cytosol)
   Genes: WP_087223606.1
Subsystem: S-adenosyl-L-methionine cycle I

1. diphosphate phosphohydrolase, EC 3.6.1.1
   H2O + PPi => 2 Phosphate + H+  (cytosol)
   Genes: WP_087222937.1 or WP_087223856.1
Subsystem: (aminomethyl)phosphonate degradation

1. ATP:acetate phosphotransferase, EC 2.7.2.1, 2.7.2.15
   Acetate + ATP <=> Acetylphosphate + ADP  (cytosol)
   Genes: WP_087220545.1
2. acetyl-CoA:phosphate acetyltransferase, EC 2.3.1.8
   Phosphate + Acetyl-CoA <=> CoA + Acetylphosphate  (cytosol)
   Genes: WP_087220542.1
Subsystem: Taurine and hypotaurine metabolism

1. acetaldehyde:NAD+ oxidoreductase (CoA-acetylating), EC 1.2.1.10
   Acetaldehyde + NAD + CoA <=> NADH + Acetyl-CoA + H+  (cytosol)
   Genes: WP_087222370.1 or WP_087225514.1 or WP_087223485.1 or WP_087222370.1 or WP_087224442.1
2. L-Phenylalanine:2-oxoglutarate aminotransferase, EC 2.6.1.1, 2.6.1.5, 2.6.1.57
   2-Oxoglutarate + L-Phenylalanine <=> L-Glutamate + Phenylpyruvate  (cytosol)
   Genes: WP_087222730.1 or WP_087223077.1 or WP_087221015.1 or WP_087222225.1 or WP_162612784.1 or WP_087222730.1 or WP_087224562.1 or WP_087223923.1 or WP_087222319.1 or WP_087217862.1
Subsystem: Phenylalanine metabolism

1. Estrone 3-sulfate sulfohydrolase, EC 3.1.6.1, 3.1.6.2
   Estrone 3-sulfate + H2O <=> Sulfate + Estrone + H+  (cytosol)
   Genes: WP_087221989.1
Subsystem: Steroid hormone biosynthesis

1. (2-Aminoethyl)phosphonate:pyruvate aminotransferase, EC 2.6.1.37
   Ciliatine + Pyruvate <=> L-Alanine + Phosphonoacetaldehyde  (cytosol)
   Genes: WP_242963306.1
2. 2-Phosphonoacetaldehyde phosphonohydrolase, EC 3.11.1.1
   Phosphonoacetaldehyde + H2O => Phosphate + H+ + Acetaldehyde  (cytosol)
   Genes: WP_242963305.1
Subsystem: Phosphonate and phosphinate metabolism

1. L-Aspartate-4-semialdehyde hydro-lyase (adding pyruvate and cyclizing), EC 4.2.1.52
   L-Aspartate4-semialdehyde + Pyruvate => Dihydrodipicolinate + 2 H2O + H+  (cytosol)
   Genes: WP_087217539.1
Subsystem: L-lysine biosynthesis I

1. ATP:3'-dephospho-CoA 5-triphosphoribosyltransferase, EC 2.4.2.52, 2.7.8.25
   ATP + Dephospho-CoA => 2'-(5''-triphosphoribosyl)-3'-dephospho-CoA + Adenine  (cytosol)
   Genes: WP_087224237.1
Subsystem: citrate lyase activation

1. ATP:riboflavin 5'-phosphotransferase, EC 2.7.1.26
   Riboflavin + ATP => FMN + ADP + H+  (cytosol)
   Genes: WP_087218409.1
2. ATP:FMN adenylyltransferase, EC 2.7.7.2
   ATP + FMN => PPi + FAD  (cytosol)
   Genes: WP_087218409.1
Subsystem: Riboflavin metabolism

1. Sedoheptulose 1,7-bisphosphate D-glyceraldehyde-3-phosphate-lyase, EC 4.1.2.-, 4.1.2.13
   Sedoheptulose 1,7-bisphosphate <=> D-Erythrose4-phosphate + Glycerone-phosphate  (cytosol)
   Genes: WP_087224045.1
2. D-Fructose 6-phosphate:D-glyceraldehyde-3-phosphate glycolaldehyde transferase, EC 2.2.1.1
   D-fructose-6-phosphate + Glyceraldehyde3-phosphate <=> D-Xylulose5-phosphate + D-Erythrose4-phosphate  (cytosol)
   Genes: WP_087222896.1 or WP_087222894.1
Subsystem: Carbon fixation in photosynthetic organisms

1. Superoxide:superoxide oxidoreductase, EC 1.15.1.1
   O2 + H2O2 => 2 O2- + 2 H+  (cytosol)
   Genes: WP_087222656.1
Subsystem: superoxide radicals degradation

1. Choline sulfate sulfohydrolase, EC 3.1.6.6
   Choline sulfate + H2O => Sulfate + H+ + Choline  (cytosol)
   Genes: WP_087223830.1
Subsystem: choline-O-sulfate degradation

1. ammonia:NAD+ oxidoreductase, EC 1.7.1.10, 1.7.99.1
   H2O + NAD + NH3 <=> Hydroxylamine + NADH + 2 H+  (cytosol)
   Genes: WP_087222151.1
2. carbamate hydro-lyase, EC 3.5.1.110, 4.2.1.104
   Carbamate + 2 H+ => CO2 + NH3  (cytosol)
Subsystem: Nitrogen metabolism

1. Farnesyl diphosphate:Isopentenyl diphosphate farnesyl cistransferase, EC 2.5.1.-
   Farnesyldiphosphate + Isopentenyldiphosphate => trans,trans,cis-Geranylgeranyl diphosphate + PPi + H+  (cytosol)
   Genes: WP_087217523.1
Subsystem: rubber biosynthesis

1. Phosphoenolpyruvate:glycerone phosphotransferase, EC 2.7.1.121
   Glycerone + Phosphoenolpyruvate <=> Pyruvate + Glycerone-phosphate  (cytosol)
   Genes: WP_087226284.1 or WP_087224352.1 or WP_087223535.1 or WP_087222726.1
Subsystem: glycerol degradation V

1. L-cysteinylglycine dipeptidase, EC 3.4.11.1, 3.4.11.2, 3.4.11.23
   H2O + Cys-Gly <=> Glycine + L-Cysteine  (cytosol)
   Genes: WP_087218507.1 or WP_087225138.1 or WP_242963297.1 or WP_087226368.1 or WP_087225138.1 or WP_242963297.1 or WP_087226368.1 or WP_087221153.1 or WP_087224364.1
Subsystem: Glutathione metabolism

1. F(1)-ATPase, EC 3.6.3.14, 7.1.2.2
   ADP [cytosol] + Phosphate [cytosol] + 4 H+ [extracellular space] <=> H2O [cytosol] + ATP [cytosol] + 3 H+ [cytosol]
   Genes: WP_002605128.1 or WP_087218687.1 or ((WP_087223370.1 or WP_087218682.1) and (WP_087218674.1 or WP_087223364.1) and (WP_087218677.1 or WP_087223366.1) and (WP_087223362.1 or WP_087218669.1) and (WP_087218679.1 or WP_087223368.1)) or WP_087223372.1 or WP_087218691.1 or WP_087223374.1
Subsystem: ATP biosynthesis

1. S-adenosyl-L-methionine:uroporphyrinogen-III C-methyltransferase, EC 2.1.1.107
   S-Adenosyl-L-methionine + UroporphyrinogenIII <=> Precorrin 1 + S-Adenosyl-homocysteine + H+  (cytosol)
   Genes: WP_087217757.1
2. S-adenosyl-L-methionine:precorrin-1 C-methyltransferase, EC 2.1.1.107
   S-Adenosyl-L-methionine + Precorrin 1 <=> S-Adenosyl-homocysteine + Precorrin 2  (cytosol)
   Genes: WP_087217757.1
Subsystem: adenosylcobalamin biosynthesis II (aerobic)

1. (R)-Malate:NAD+ oxidoreductase (decarboxylating), EC 1.1.1.83
   D-Malate + NAD => NADH + CO2 + Pyruvate  (cytosol)
   Genes: WP_087219154.1
2. Acetoacetate:CoA ligase (AMP-forming), EC 6.2.1.16
   Acetoacetate + ATP + CoA => Acetoacetyl-CoA + PPi + AMP + H+  (cytosol)
   Genes: WP_087221605.1 or WP_087223229.1
Subsystem: Butanoate metabolism

1. dihydronicotinamide adenine dinucleotide-coenzyme Q reductase, EC 1.6.5.2, 1.6.5.3, 1.6.5.9
   NADH + H+ + Ubiquinone-8 => NAD + Ubiquinol-8  (cytosol)
   Genes: WP_087218513.1
2. fumarate reductase complex (i.e. FRD, involved in anaerobic respiration, repressed in aerobic respiration), EC 1.3.5.1, 1.3.99.1
   Succinate + Ubiquinone-8 <=> Fumarate + Ubiquinol-8  (cytosol)
   Genes: WP_087224574.1 or WP_087224574.1
Subsystem: aerobic respiration I (cytochrome c)

1. geranylgeranyl-diphosphate:isopentenyl-diphosphate transtransferase, EC 2.5.1.81
   Geranylgeranyl diphosphate + Isopentenyldiphosphate => pendp + PPi + H+  (cytosol)
   Genes: WP_087218388.1
Subsystem: ophiobolin F biosynthesis

1. ATP:selenide, water phosphotransferase, EC 2.7.9.3
   Selenide + H2O + ATP => Selenophosphate + Phosphate + AMP + 2 H+  (cytosol)
   Genes: WP_087223420.1
Subsystem: Selenocompound metabolism

1. 4-Carboxymuconolactone carboxy-lyase, EC 4.1.1.44
   4-Carboxymuconolactone + H+ => 3-oxoadipate-enol-lactone + CO2  (cytosol)
   Genes: WP_087219440.1
Subsystem: Benzoate degradation

1. acyl-coenzyme A ligase, EC 6.2.1.3
   ATP + CoA + ocdca => strcoa + PPi + AMP + H+  (cytosol)
   Genes: WP_087221605.1 or WP_087223229.1
2. acyl-coenzyme A ligase, EC 6.2.1.3
   ATP + CoA + Myristic acid => Myristoyl-CoA + PPi + AMP + H+  (cytosol)
   Genes: WP_087221605.1 or WP_087223229.1
Subsystem: long-chain fatty acid activation

1. Succinate:(acceptor) oxidoreductase, EC 1.3.99.1
   Fumarate + FADH2 => FAD + Succinate + H+  (cytosol)
   Genes: WP_087224574.1
Subsystem: Carbon fixation pathways in prokaryotes

1. (R)-3-Hydroxytetradecanoly-[acyl-carrier-protein]:UDP-N-acetyl-glucosamine 3-O-(3-hydroxytetradecanoyl)transferase, EC 2.3.1.129
   UDP-N-acetylglucosamine + H+ + HMA => UDP-3-O-(beta-hydroxymyristoyl)-N-acetylglucosamine + ACP  (cytosol)
   Genes: WP_087223800.1 or WP_087221997.1
Subsystem: Lipopolysaccharide biosynthesis

1. acyl-[acyl-carrier-protein] synthetase  (n-C10:0), EC 6.2.1.20
   Decanoate + ATP + ACP => PPi + AMP + H+ + Decanoyl-ACP  (cytosol)
   Genes: WP_087223800.1 or WP_087221997.1
Subsystem: 9-decynoate biosynthesis

1. ATP:Sedoheptulose 7-phosphate 1-phosphotransferase, EC 2.7.1.11
   ATP + Sedoheptulose7-phosphate => ADP + H+ + Sedoheptulose 1,7-bisphosphate  (cytosol)
   Genes: WP_087224336.1 or WP_087223017.1
Subsystem: sedoheptulose bisphosphate bypass

1. thiamin phosphate synthase, EC 2.5.1.3
   (2R,5Z)-4-methyl-5-[2-(phosphonatooxy)ethylidene]-2,5-dihydro-1,3-thiazole-2-carboxylate + 2 H+ + 4-Amino-2-methyl-5-diphosphomethylpyrimidine => CO2 + PPi + Thiamine phosphate  (cytosol)
   Genes: WP_087221070.1
Subsystem: thiamine diphosphate biosynthesis I (E. coli)

1. molybdenum cofactor cytidylyltransferase, EC 2.7.7.76
   CTP + Mo-molybdopterin <=> MCD + PPi  (cytosol)
   Genes: WP_087223428.1
Subsystem: cytidylyl molybdenum cofactor biosynthesis

1. rxn46694_c0, EC 2.5.1.129
   FMNH2 + DMAP <=> 3,3,4,5-tetramethyl-7-[(2S,3S,4R)-2,3,4-trihydroxy-5-(phosphonatooxy)pentyl]-2,3-dihydro-1H,7H-naphtho[1,8-fg]pteridine-9,11(8H,10H)-dione + Phosphate  (cytosol)
   Genes: WP_087219078.1
Subsystem: prenylated FMNH2 biosynthesis

1. L-lysine:8-amino-7-oxononanoate aminotransferase, EC 2.6.1.105
   L-Lysine + 8-Amino-7-oxononanoate <=> Allysine + 7-8-Diaminononanoate  (cytosol)
   Genes: WP_087224179.1
Subsystem: biotin biosynthesis II

1. pyruvate:NAD+ 2-oxidoreductase (CoA-acetylating), EC 1.2.1.-, 1.2.1.M10, 1.2.4.1
   NAD + CoA + Pyruvate => NADH + CO2 + Acetyl-CoA  (cytosol)
   Genes: WP_087226042.1
Subsystem: pyruvate fermentation to acetate and lactate I

1. S-methyl-5'-thioadenosine amidohydrolase, EC 3.5.4.31
   H2O + H+ + 5-Methylthioadenosine => 5'-Deoxy-5'-methylthioinosine + NH3  (cytosol)
   Genes: WP_087217567.1 or WP_087217567.1 or WP_087226311.1
Subsystem: S-methyl-5'-thioadenosine degradation III

1. rxn43581_c0, EC 1.17.7.3
   1-Hydroxy-2-methyl-2-butenyl 4-diphosphate + Oxidized-flavodoxins + H2O <=> Reduced-flavodoxins + 2 H+ + 2-C-methyl-D-erythritol2-4-cyclodiphosphate  (cytosol)
   Genes: WP_087217529.1
Subsystem: methylerythritol phosphate pathway I

1. maltodextrin phosphorylase, EC 2.4.1.1
   Phosphate + Maltotetraose => Glucose-1-phosphate + Amylotriose  (cytosol)
   Genes: WP_087217914.1 or WP_087223244.1
Subsystem: glycogen degradation I

1. rxn02989
   2-Amino-3-carboxymuconate semialdehyde => Quinolinate + H2O  (cytosol)
Subsystem: Tryptophan metabolism

1. RXN-8243
   H2O2 + 2-Oxo-6-aminocaproate => 5-Aminopentanoate + H2O + CO2  (cytosol)
Subsystem: L-lysine degradation VII

1. 1,4-dihydroxy-2-naphthoate octaprenyltransferase, EC 2.5.1.74
   1-4-Dihydroxy-2-naphthoate + Farnesylfarnesylgeraniol => CO2 + PPi + 2-Demethylmenaquinol 8  (cytosol)
2. 5-demethylubiquinone-8 methyltransferase, EC 2.1.1.64
   S-Adenosyl-L-methionine + 2-Octaprenyl-3-methyl-5-hydroxy-6-methoxy-1,4-benzoquinone => S-Adenosyl-homocysteine + H+ + Ubiquinol-8  (cytosol)
Subsystem: superpathway of chorismate metabolism

1. UDP-N-acetyl-D-mannosamine:N-acetyl-beta-D-glucosaminyldiphosphoundecaprenol beta-1,4-N-acetylmannosaminyltransferase, EC 2.4.1.187
   Undecaprenyl diphospho N-acetyl-glucosamine + UDP-N-acetyl-D-mannosamine => N-Acetyl-beta-D-mannosaminyl-1,4-N-acetyl-D- glucosaminyldiphosphoundecaprenol + UDP  (cytosol)
Subsystem: poly(ribitol phosphate) wall teichoic acid biosynthesis I (B. subtilis)

1. UDP-N-acetyl-D-glucosamine:undecaprenyl-phosphate N-acetyl-D-glucosamine phosphotransferase, EC 2.7.8.33
   UDP-N-acetylglucosamine + Undecaprenylphosphate => UMP + Undecaprenyl diphospho N-acetyl-glucosamine  (cytosol)
Subsystem: enterobacterial common antigen biosynthesis

1. L-aspartate 1-carboxy-lyase (beta-alanine-forming), EC 4.1.1.11, 4.1.1.15
   L-Aspartate + H+ => CO2 + beta-Alanine  (cytosol)
Subsystem: beta-Alanine metabolism

1. UDPglucose:D-glucose-6-phosphate 1-alpha-D-glucosyltransferase, EC 2.4.1.15
   UDP + Trehalose 6-phosphate => UDP-glucose + D-glucose-6-phosphate  (cytosol)
Subsystem: trehalose biosynthesis I

1. pyridoxal 5'-phosphate synthase (glutamine hydrolyzing), EC 4.3.3.6
   L-Glutamine + ribose-5-phosphate + Glyceraldehyde3-phosphate => 3 H2O + Phosphate + Pyridoxal phosphate + L-Glutamate + H+  (cytosol)
Subsystem: pyridoxal 5'-phosphate biosynthesis II

1. rxn47267_c0, EC 6.3.2.aa
   ATP + L-Glutamate + UDP-N-acetylmuramoyl-L-alanine => UDP-N-acetyl-alpha-D-muramoyl-L-alanyl-L-glutamate + ADP + Phosphate + H+  (cytosol)
2. rxn41387_c0, EC 5.1.1.e
   H2O + ATP + UDP-N-acetyl-alpha-D-muramoyl-L-alanyl-L-glutamate => PPi + AMP + 2 H+ + UDP-N-acetylmuramoyl-L-alanyl-D-glutamate  (cytosol)
Subsystem: UDP-N-acetylmuramoyl-pentapeptide biosynthesis III (meso-diaminopimelate containing)

1. L-Tyrosine:NAD+ oxidoreductase (deaminating), EC 1.4.1.20
   H2O + NAD + L-Tyrosine => NADH + NH3 + H+ + p-hydroxyphenylpyruvate  (cytosol)
Subsystem: Tyrosine metabolism